# Folate transport and metabolism - Chlamydia trachomatis L2b/Ams5
KEGG pathway ctlz04981
Organism: Chlamydia trachomatis L2b/Ams5 (Prokaryotes > Bacteria > Chlamydiota > Chlamydia)
Genes are placed on KEGG's reference pathway by orthology. The organism may not use every step.
Class: Organismal Systems > Digestive system

Genes
  L2BAMS5_00682: 5-formyltetrahydrofolate cyclo-ligase family protein [K01934; EC 6.3.3.2]
  L2BAMS5_00643: dihydrofolate reductase [K00287; EC 1.5.1.3]
  L2BAMS5_00451: serine hydroxymethyltransferase [K00600; EC 2.1.2.1]
